adenine and adenosine salvage III in an organism or community that the file does not name
Subsystem of 382_genome (pavan-kumar-s/community_modelling), a genome-scale metabolic model of an organism or community that the file does not name. It holds 20 reactions and 7 genes.

reaction | equation | compartment | EC | gene rule | PMID
Adenosine aminohydrolase | H2O + H+ + Adenosine => NH3 + Inosine | cytosol | 3.5.4.4 | NODE_1_195196_196194 or NODE_1_1249800_1249072 | -
inosine:phosphate alpha-D-ribosyltransferase | Phosphate + Inosine <=> Ribose 1-phosphate + HYXN | cytosol | 2.4.2.1 | NODE_1_1055283_1054453 or NODE_1_1249800_1249072 | -
IMP:diphosphate phospho-D-ribosyltransferase | PRPP + HYXN => PPi + H+ + IMP | cytosol | 2.4.2.8 | NODE_1_3432082_3432615 | -
Deoxyinosine:orthophosphate ribosyltransferase | Phosphate + Deoxyinosine <=> HYXN + deoxyribose-1-phosphate | cytosol | 2.4.2.1 | NODE_1_1055283_1054453 or NODE_1_1249800_1249072 or NODE_1_3261515_3262711 | -
Deoxyguanosine:orthophosphate ribosyltransferase | Phosphate + Deoxyguanosine <=> Guanine + deoxyribose-1-phosphate | cytosol | 2.4.2.1 | NODE_1_1055283_1054453 or NODE_1_1249800_1249072 or NODE_1_3261515_3262711 | -
GMP:diphosphate 5-phospho-alpha-D-ribosyltransferase | PRPP + Guanine => PPi + H+ + GMP | cytosol | 2.4.2.7 | NODE_1_3780483_3781031 or NODE_1_3432082_3432615 or NODE_1_3579147_3579602 | -
guanosine:phosphate alpha-D-ribosyltransferase | Phosphate + Guanosine <=> Ribose 1-phosphate + Guanine | cytosol | 2.4.2.1 | NODE_1_1055283_1054453 or NODE_1_1249800_1249072 | -
Adenosine:phosphate alpha-D-ribosyltransferase | Phosphate + Adenosine <=> Adenine + Ribose 1-phosphate | cytosol | 2.4.2.1 | NODE_1_1055283_1054453 or NODE_1_1249800_1249072 | -
AMP:diphosphate phospho-D-ribosyltransferase | Adenine + PRPP => PPi + H+ + AMP | cytosol | 2.4.2.7 | NODE_1_3780483_3781031 or NODE_1_3432082_3432615 | -
Deoxyadenosine:orthophosphate ribosyltransferase | Phosphate + Deoxyadenosine <=> Adenine + deoxyribose-1-phosphate | cytosol | 2.4.2.1 | NODE_1_1055283_1054453 or NODE_1_1249800_1249072 | -
deoxyuridine:orthophosphate 2-deoxy-D-ribosyltransferase | Phosphate + Deoxyuridine <=> Uracil + deoxyribose-1-phosphate | cytosol | 2.4.2.1 | NODE_1_1055283_1054453 or NODE_1_1249800_1249072 or NODE_1_3261515_3262711 | -
purine-nucleoside:phosphate ribosyltransferase | Phosphate + Nebularine <=> Ribose 1-phosphate + Purine | cytosol | 2.4.2.1 | NODE_1_1055283_1054453 or NODE_1_1249800_1249072 | -
N-Ribosylnicotinamide:orthophosphate ribosyltransferase | Phosphate + N-Ribosylnicotinamide => H+ + Nicotinamide + Ribose 1-phosphate | cytosol | 2.4.2.1 | NODE_1_1055283_1054453 or NODE_1_1249800_1249072 | -
Nicotinate D-ribonucleoside:orthophosphate ribosyltransferase | Phosphate + Nicotinate D-ribonucleoside => H+ + Ribose 1-phosphate + Niacin | cytosol | 2.4.2.1 | NODE_1_1055283_1054453 or NODE_1_1249800_1249072 | -
Xanthosine:orthophosphate ribosyltransferase | Phosphate + Xanthosine => Ribose 1-phosphate + XAN | cytosol | 2.4.2.1 | NODE_1_1055283_1054453 or NODE_1_1249800_1249072 | -
XMP:pyrophosphate phosphoribosyltransferase | PRPP + XAN => PPi + H+ + XMP | cytosol | 2.4.2.8 | NODE_1_3432082_3432615 or NODE_1_3579147_3579602 | -
Deoxyadenosine aminohydrolase | H2O + H+ + Deoxyadenosine => NH3 + Deoxyinosine | cytosol | 3.5.4.4 | NODE_1_195196_196194 or NODE_1_1249800_1249072 | -
6-thioinosine 5'-monophosphate:diphosphate phospho-D-ribosyltransferase | PRPP + Mercaptopurine <=> PPi + 6-Thioinosine 5'-monophosphate | cytosol | 2.4.2.8 | NODE_1_3432082_3432615 | -
6-methylthiopurine 5'-monophosphate ribonucleotide:diphosphate phospho-D-ribosyltransferase | PRPP + 6-Methylmercaptopurine => PPi + 6-Methylthioinosine-5'-monophosphate | cytosol | 2.4.2.8 | NODE_1_3432082_3432615 | -
6-thioguanosine monophosphate:diphosphate phospho-D-ribosyltransferase | PRPP + Thioguanine <=> PPi + 6-Thioguanosine monophosphate | cytosol | 2.4.2.8 | NODE_1_3432082_3432615 | -